Arginine and proline metabolism in Enterococcus faecium Aus0004
Subsystem of AGORA2 Enterococcus faecium Aus0004, a genome-scale metabolic model of Enterococcus faecium Aus0004, version 2.01. It holds 19 reactions and 23 genes.

1. 5-deoxyadenosine nuclosidase (5DOAN)
   5-Deoxyadenosine + H2O → 5-deoxyribose + Adenine  (cytosol)

2. L-Arginine:glycine amidinotransferase (ARGAMDTR)
   4-Aminobutanoate + L-arginine ⇌ 4-Guanidinobutanoate + Ornithine  (cytosol)
   Genes: E6A31_RS07135 or EFAU004_RS07610

3. ornithine cyclodeaminase (ORNCD), EC 4.3.1.12
   Ornithine → Ammonium + L-proline  (cytosol)
   Genes: 1155766.14.2165.peg

4. L-ProlineNADP+ 5-oxidoreductase (P5CRyr), EC 1.5.1.2
   NADP+ + L-proline ⇌ 1-Pyrroline-5-carboxylate + 2 H+ + NADPH  (cytosol)
   Genes: WP_002296027.1 or EFAU004_RS13260

5. L-ProlineNAD+ 5-Oxidoreductase (PRO1x), EC 1.5.1.2, 1.5.99.8
   NAD+ + L-proline → 1-Pyrroline-5-carboxylate + 2 H+ + NADH  (cytosol)
   Genes: WP_002296027.1 or EFAU004_RS13260

6. ornithine transacetylase (ORNTAC), EC 2.3.1.35
   N(2)-acetyl-L-ornithine + L-glutamate ⇌ N-acetyl-L-glutamate(2-) + Ornithine  (cytosol)
   Genes: 1155766.14.2146_17.peg

7. Arginine deiminase (ARGDA), EC 3.5.3.6
   L-arginine + H2O → L-citrulline + Ammonium  (cytosol)
   Genes: (EFAU004_RS08720 or arcA) or (EFAU004_RS08720 or arcA)

8. Carbamate kinase (CBMKr), EC 2.7.2.2
   ATP + CO2 + Ammonium ⇌ ADP + Carbamoyl phosphate + 2 H+  (cytosol)
   Genes: EFAU004_RS08710 or arcC

9. N-acetylornithine carbamoyltransferase (ACOCT), EC 2.1.3.9
   N(2)-acetyl-L-ornithine + Carbamoyl phosphate → N-Acetyl-L-citrulline + phosphate  (cytosol)
   Genes: EFAU004_RS04985 or tkt

10. L-Erythro-4-Hydroxyglutamate:2-Oxoglutarate Aminotransferase (EHGLAT), EC 2.6.1.1
   2-Oxoglutarate + erythro-4-hydroxy-L-glutamate(1-) → 4-hydroxy-2-oxoglutarate(2-) + L-glutamate  (cytosol)
   Genes: EFAU004_RS02700 or E6A31_RS08540 or EFAU004_RS09660 or EFAU004_RS10480

11. 2-dehydro-3-deoxy-phosphogluconate aldolase (DDPGA), EC 4.1.2.14
   4-hydroxy-2-oxoglutarate(2-) ⇌ glyoxylate + Pyruvate  (cytosol)
   Genes: (EFAU004_RS01245 and EFAU004_RS01245) or EFAU004_RS01245

12. glutamate 5-kinase (GLU5K), EC 2.7.2.11
   ATP + L-glutamate → ADP + L-Glutamate 5-phosphate  (cytosol)
   Genes: 1155766.14.2760.peg

13. Glutamate-5-semialdehyde dehydrogenase, reversible (G5SDr), EC 1.2.1.41
   L-Glutamate 5-phosphate + H+ + NADPH ⇌ L-Glutamate 5-semialdehyde + NADP+ + phosphate  (cytosol)
   Genes: 1155766.14.2761.peg

14. gamma-glutamyl-gamma aminobutyric acid dehydrogenase (GGGABADr), EC 1.2.1.-
   gamma-glutamyl-gamma-butyraldehyde + H2O + NADP+ ⇌ gamma-glutamyl-gamma aminobutyric acid + 2 H+ + NADPH  (cytosol)
   Genes: EFAU004_RS02335 or E6A31_RS02070

15. Gamma-glutamyl-gamma aminobutyric acid dehydrogenase, NAD (GGGABARr), EC 1.2.1.-
   gamma-glutamyl-gamma-butyraldehyde + H2O + NAD+ ⇌ gamma-glutamyl-gamma aminobutyric acid + 2 H+ + NADH  (cytosol)
   Genes: EFAU004_RS02335 or E6A31_RS02070

16. methylthioadenosine nucleosidase (MTAN), EC 3.2.2.16
   5-Methylthioadenosine + H2O → 5-Methylthio-D-ribose + Adenine  (cytosol)
   Genes: EFAU004_RS02640 and EFAU004_RS02640

17. Spermidine:putrescine 4-aminobutyltransferase (PSCNABT)
   Putrescine + Spermidine ⇌ trimethylenediaminium + Homospermidine  (cytosol)
   Genes: WP_002289438.1

18. Putrescine:putrescine 4-aminobutyltransferase (ammonia-forming) (PTRCABT)
   2 Putrescine ⇌ Homospermidine + Ammonium  (cytosol)
   Genes: WP_002289438.1

19. Succinylarginine dihydrolase (SADH), EC 2.6.1.69
   2 H2O + 2 H+ + N2-Succinyl-L-arginine → CO2 + 2 Ammonium + N2-Succinyl-L-ornithine  (cytosol)
   Genes: arcA or EFAU004_RS08720

Genes: EFAU004_RS04985, tkt, E6A31_RS07135, EFAU004_RS07610, EFAU004_RS08720, arcA, EFAU004_RS08710, arcC, EFAU004_RS01245, EFAU004_RS02700, E6A31_RS08540, EFAU004_RS09660, EFAU004_RS10480, 1155766.14.2761.peg, EFAU004_RS02335, E6A31_RS02070, 1155766.14.2760.peg, EFAU004_RS02640, 1155766.14.2165.peg, 1155766.14.2146_17.peg, WP_002296027.1, EFAU004_RS13260, WP_002289438.1